PS_utrecht_gapfilled_RCH2-sucrose (NJPBioInfoProjects/bf768_final_project_psimiae_database): Fatty Acid Degradation
Organism: an organism or community that the file does not name
12 reactions and 40 genes.
The model file names no subsystems; reactions are grouped by the subsystem or pathway that their identifiers have in BiGG, VMH, KEGG or MetaCyc, so a group may be only a fragment of its pathway.

reaction | equation | compartment | EC | gene rule | PMID
rxn00178_c0: Acetyl-CoA:acetyl-CoA C-acetyltransferase | 2 Acetyl-CoA → CoA + Acetoacetyl-CoA | cytosol | 2.3.1.9 | (PS417_21220 and PS417_15175 and PS417_13855 and PS417_10515 and PS417_03145 and PS417_19210) or PS417_07580 | -
rxn01451_c0: (S)-3-Hydroxybutanoyl-CoA:NAD+ oxidoreductase | Acetoacetyl-CoA + H+ + NADH → NAD + (S)-3-Hydroxybutyryl-CoA | cytosol | 1.1.1.35, 1.1.1.211 | - | -
rxn02167_c0: (S)-3-Hydroxybutanoyl-CoA hydro-lyase | (S)-3-Hydroxybutyryl-CoA → H2O + Crotonyl-CoA | cytosol | 4.2.1.55, 4.2.1.-, 4.2.1.17 | PS417_13845 and PS417_10680 and PS417_21195 and PS417_07030 and PS417_19590 and PS417_12870 and PS417_22625 and PS417_08535 and PS417_11445 | -
rxn00872_c0: Butanoyl-CoA:oxygen 2-oxidoreductase | Crotonyl-CoA + FADH2 → FAD + H+ + Butyryl-CoA | cytosol | 1.3.8.1, 1.3.99.2, 1.3.3.6, 1.3.99.3, 1.3.99.- | PS417_10685 and PS417_24590 and PS417_19585 and PS417_13840 and PS417_14930 and PS417_14510 and PS417_25975 and PS417_04135 and PS417_16815 and PS417_16810 and PS417_01080 and PS417_25965 and PS417_20795 and PS417_16990 and PS417_16045 and PS417_15190 and PS417_13850 and PS417_00580 and PS417_14420 and PS417_25960 and PS417_17925 and PS417_02170 and PS417_09185 and PS417_18905 | -
rxn02720_c0: Lauroyl-CoA:(acceptor) 2,3-oxidoreductase | FAD + H+ + Lauroyl-CoA ⇌ FADH2 + (2E)-Dodecenoyl-CoA | cytosol | 1.3.99.-, 1.3.99.13, 1.3.3.6, 1.3.99.3 | PS417_10685 and PS417_24590 and PS417_19585 and PS417_13840 and PS417_14930 and PS417_14510 and PS417_25975 and PS417_04135 and PS417_16815 and PS417_16810 and PS417_01080 and PS417_20795 and PS417_25965 and PS417_16990 and PS417_16045 and PS417_15190 and PS417_13850 and PS417_00580 and PS417_14420 and PS417_25960 and PS417_17925 and PS417_02170 and PS417_09185 and PS417_18905 | -
rxn03253_c0: Decanoyl-CoA:(acceptor) 2,3-oxidoreductase | FAD + H+ + Decanoyl-CoA ⇌ FADH2 + (2E)-Decenoyl-CoA | cytosol | 1.3.99.-, 1.3.99.13, 1.3.3.6, 1.3.99.3 | PS417_10685 and PS417_24590 and PS417_19585 and PS417_13840 and PS417_14930 and PS417_14510 and PS417_25975 and PS417_04135 and PS417_16815 and PS417_16810 and PS417_01080 and PS417_25965 and PS417_20795 and PS417_16990 and PS417_16045 and PS417_15190 and PS417_13850 and PS417_00580 and PS417_14420 and PS417_25960 and PS417_17925 and PS417_02170 and PS417_09185 and PS417_18905 | -
rxn01802_c0: Glutaryl-CoA:(acceptor) 2,3-oxidoreductase (decarboxylating) | FAD + H+ + Glutaryl-CoA → CO2 + Crotonyl-CoA + FADH2 | cytosol | 1.3.99.7 | PS417_10685 and PS417_24590 and PS417_19585 and PS417_13840 and PS417_14930 and PS417_14510 and PS417_25975 and PS417_04135 and PS417_16815 and PS417_16810 and PS417_01080 and PS417_25965 and PS417_20795 and PS417_16990 and PS417_16045 and PS417_15190 and PS417_00580 and PS417_13850 and PS417_14420 and PS417_25960 and PS417_17925 and PS417_02170 and PS417_09185 and PS417_18905 | -
rxn02803_c0: Tetradecanoyl-CoA:(acceptor) 2,3-oxidoreductase | FAD + H+ + Myristoyl-CoA ⇌ FADH2 + (2E)-Tetradecenoyl-CoA | cytosol | 1.3.99.-, 1.3.99.13, 1.3.3.6, 1.3.99.3 | PS417_10685 and PS417_24590 and PS417_19585 and PS417_13840 and PS417_14930 and PS417_14510 and PS417_25975 and PS417_04135 and PS417_16815 and PS417_16810 and PS417_01080 and PS417_25965 and PS417_20795 and PS417_16990 and PS417_16045 and PS417_15190 and PS417_00580 and PS417_13850 and PS417_14420 and PS417_25960 and PS417_17925 and PS417_02170 and PS417_09185 and PS417_18905 | -
rxn00946_c0: Palmitoyl-CoA:oxygen 2-oxidoreductase | FAD + H+ + Palmitoyl-CoA ⇌ FADH2 + (2E)-Hexadecenoyl-CoA | cytosol | 1.3.8.9, 1.3.3.6, 1.3.99.3, 1.3.99.-, 1.3.99.13 | PS417_10685 and PS417_24590 and PS417_19585 and PS417_13840 and PS417_14930 and PS417_14510 and PS417_25975 and PS417_04135 and PS417_16815 and PS417_16810 and PS417_01080 and PS417_20795 and PS417_25965 and PS417_16990 and PS417_16045 and PS417_15190 and PS417_13850 and PS417_00580 and PS417_14420 and PS417_25960 and PS417_17925 and PS417_02170 and PS417_09185 and PS417_18905 | -
rxn03251_c0: Hexanoyl-CoA:(acceptor) 2,3-oxidoreductase | FAD + H+ + Hexanoyl-CoA ⇌ FADH2 + (2E)-Hexenoyl-CoA | cytosol | 1.3.8.1, 1.3.3.6, 1.3.99.3, 1.3.99.-, 1.3.99.13 | PS417_10685 and PS417_24590 and PS417_19585 and PS417_13840 and PS417_14930 and PS417_14510 and PS417_25975 and PS417_04135 and PS417_16815 and PS417_16810 and PS417_01080 and PS417_25965 and PS417_20795 and PS417_16990 and PS417_16045 and PS417_15190 and PS417_13850 and PS417_00580 and PS417_14420 and PS417_25960 and PS417_17925 and PS417_02170 and PS417_09185 and PS417_18905 | -
rxn02679_c0: Octanoyl-CoA:oxygen 2-oxidoreductase | FAD + H+ + Octanoyl-CoA ⇌ FADH2 + (2E)-Octenoyl-CoA | cytosol | 1.3.99.-, 1.3.99.13, 1.3.3.6, 1.3.99.3 | PS417_10685 and PS417_24590 and PS417_19585 and PS417_13840 and PS417_14930 and PS417_14510 and PS417_25975 and PS417_04135 and PS417_16815 and PS417_16810 and PS417_01080 and PS417_20795 and PS417_25965 and PS417_16990 and PS417_16045 and PS417_15190 and PS417_13850 and PS417_00580 and PS417_14420 and PS417_25960 and PS417_17925 and PS417_02170 and PS417_09185 and PS417_18905 | -
rxn10011_c0: acyl-CoA dehydrogenase (octanoyl-CoA) | (2E)-Octenoyl-CoA + NADH + H+ → Octanoyl-CoA + NAD | cytosol | - | - | -